One subsystem of Mus musculus (SchroederLabWSU/ecMMU1868-TPS), a genome-scale metabolic model of Mus musculus: 1091 reactions and 60 genes (part 4 of 5).

671. Very-Long-Chain 3-Oxoacyl Coenzyme A Synthase
   H+ + Alpha-Linolenoyl Coenzyme A + Malonyl Coenzyme A => 3-Oxoeicosa-Cis,Cis,Cis-11,14,17-Trienoyl Coenzyme A + CO2 + CoA  (cytoplasm)
   Genes: Elovl3

672. Very-Long-Chain 3-Oxoacyl Coenzyme A Synthase
   H+ + Alpha-Linolenoyl Coenzyme A + Malonyl Coenzyme A => 3-Oxoeicosa-Cis,Cis,Cis-11,14,17-Trienoyl Coenzyme A + CO2 + CoA  (cytoplasm)
   Genes: Elovl7

673. Very-Long-Chain 3-Oxoacyl Coenzyme A Synthase
   H+ + Alpha-Linolenoyl Coenzyme A + Malonyl Coenzyme A => 3-Oxoeicosa-Cis,Cis,Cis-11,14,17-Trienoyl Coenzyme A + CO2 + CoA  (cytoplasm)
   Genes: Elovl6

674. Very-Long-Chain 3-Oxoacyl Coenzyme A Synthase
   H+ + Alpha-Linolenoyl Coenzyme A + Malonyl Coenzyme A => 3-Oxoeicosa-Cis,Cis,Cis-11,14,17-Trienoyl Coenzyme A + CO2 + CoA  (cytoplasm)
   Genes: Elovl2

675. Prostaglandin-Endoperoxide Synthase
   H+ + NADPH + 2 Oxygen + Timnodonic Acid C20:5, N-3 => Prostaglandin H3 + H2O + NADP+  (cytoplasm)
   Genes: Ptgs2

676. Prostaglandin-Endoperoxide Synthase
   H+ + NADPH + 2 Oxygen + Timnodonic Acid C20:5, N-3 => Prostaglandin H3 + H2O + NADP+  (cytoplasm)
   Genes: Ptgs1

677. Prostaglandin-Endoperoxide Synthase
   H+ + NADPH + 2 Oxygen + Timnodonic Acid C20:5, N-3 => Prostaglandin H3 + H2O + NADP+  (cytoplasm)
   Genes: Tbcb

678. Long-Chain-Fatty-Acid Coenzyme A Ligase
   ATP + CoA + Dodecanoic Acid => AMP + Lauroyl Coenzyme A + Diphosphate  (endoplasmic_reticulum)
   Genes: Acsl4

679. Long-Chain-Fatty-Acid Coenzyme A Ligase
   ATP + CoA + Dodecanoic Acid => AMP + Lauroyl Coenzyme A + Diphosphate  (endoplasmic_reticulum)
   Genes: Acsbg1

680. Long-Chain-Fatty-Acid Coenzyme A Ligase
   ATP + CoA + Dodecanoic Acid => AMP + Lauroyl Coenzyme A + Diphosphate  (endoplasmic_reticulum)
   Genes: Acsl3

681. Long-Chain-Fatty-Acid Coenzyme A Ligase
   ATP + CoA + Dodecanoic Acid => AMP + Lauroyl Coenzyme A + Diphosphate  (endoplasmic_reticulum)
   Genes: Acsbg2

682. Long-Chain-Fatty-Acid Coenzyme A Ligase
   ATP + CoA + Dodecanoic Acid => AMP + Lauroyl Coenzyme A + Diphosphate  (endoplasmic_reticulum)
   Genes: Slc27a2

683. Long-Chain-Fatty-Acid Coenzyme A Ligase
   ATP + CoA + Dodecanoic Acid => AMP + Lauroyl Coenzyme A + Diphosphate  (endoplasmic_reticulum)
   Genes: Acsl1

684. Long-Chain-Fatty-Acid Coenzyme A Ligase
   ATP + CoA + Dodecanoic Acid => AMP + Lauroyl Coenzyme A + Diphosphate  (endoplasmic_reticulum)
   Genes: Acsl6

685. Long-Chain-Fatty-Acid Coenzyme A Ligase
   ATP + CoA + Dodecanoic Acid => AMP + Lauroyl Coenzyme A + Diphosphate  (endoplasmic_reticulum)
   Genes: Acsl5

686. Long-Chain-Fatty-Acid Coenzyme A Ligase
   Tridecanoic Acid + ATP + CoA => Tridecanoyl Coenzyme A + AMP + Diphosphate  (endoplasmic_reticulum)
   Genes: Acsl4

687. Long-Chain-Fatty-Acid Coenzyme A Ligase
   Tridecanoic Acid + ATP + CoA => Tridecanoyl Coenzyme A + AMP + Diphosphate  (endoplasmic_reticulum)
   Genes: Acsbg1

688. Long-Chain-Fatty-Acid Coenzyme A Ligase
   Tridecanoic Acid + ATP + CoA => Tridecanoyl Coenzyme A + AMP + Diphosphate  (endoplasmic_reticulum)
   Genes: Acsl3

689. Long-Chain-Fatty-Acid Coenzyme A Ligase
   Tridecanoic Acid + ATP + CoA => Tridecanoyl Coenzyme A + AMP + Diphosphate  (endoplasmic_reticulum)
   Genes: Acsbg2

690. Long-Chain-Fatty-Acid Coenzyme A Ligase
   Tridecanoic Acid + ATP + CoA => Tridecanoyl Coenzyme A + AMP + Diphosphate  (endoplasmic_reticulum)
   Genes: Slc27a2

691. Long-Chain-Fatty-Acid Coenzyme A Ligase
   Tridecanoic Acid + ATP + CoA => Tridecanoyl Coenzyme A + AMP + Diphosphate  (endoplasmic_reticulum)
   Genes: Acsl1

692. Long-Chain-Fatty-Acid Coenzyme A Ligase
   Tridecanoic Acid + ATP + CoA => Tridecanoyl Coenzyme A + AMP + Diphosphate  (endoplasmic_reticulum)
   Genes: Acsl6

693. Long-Chain-Fatty-Acid Coenzyme A Ligase
   Tridecanoic Acid + ATP + CoA => Tridecanoyl Coenzyme A + AMP + Diphosphate  (endoplasmic_reticulum)
   Genes: Acsl5

694. Long-Chain-Fatty-Acid Coenzyme A Ligase
   ATP + CoA + Tetradecanoic Acid => AMP + Diphosphate + Myristoyl Coenzyme A  (endoplasmic_reticulum)
   Genes: Acsl4

695. Long-Chain-Fatty-Acid Coenzyme A Ligase
   ATP + CoA + Tetradecanoic Acid => AMP + Diphosphate + Myristoyl Coenzyme A  (endoplasmic_reticulum)
   Genes: Acsbg1

696. Long-Chain-Fatty-Acid Coenzyme A Ligase
   ATP + CoA + Tetradecanoic Acid => AMP + Diphosphate + Myristoyl Coenzyme A  (endoplasmic_reticulum)
   Genes: Acsl3

697. Long-Chain-Fatty-Acid Coenzyme A Ligase
   ATP + CoA + Tetradecanoic Acid => AMP + Diphosphate + Myristoyl Coenzyme A  (endoplasmic_reticulum)
   Genes: Acsbg2

698. Long-Chain-Fatty-Acid Coenzyme A Ligase
   ATP + CoA + Tetradecanoic Acid => AMP + Diphosphate + Myristoyl Coenzyme A  (endoplasmic_reticulum)
   Genes: Slc27a2

699. Long-Chain-Fatty-Acid Coenzyme A Ligase
   ATP + CoA + Tetradecanoic Acid => AMP + Diphosphate + Myristoyl Coenzyme A  (endoplasmic_reticulum)
   Genes: Acsl1

700. Long-Chain-Fatty-Acid Coenzyme A Ligase
   ATP + CoA + Tetradecanoic Acid => AMP + Diphosphate + Myristoyl Coenzyme A  (endoplasmic_reticulum)
   Genes: Acsl6

701. Long-Chain-Fatty-Acid Coenzyme A Ligase
   ATP + CoA + Tetradecanoic Acid => AMP + Diphosphate + Myristoyl Coenzyme A  (endoplasmic_reticulum)
   Genes: Acsl5

702. Long-Chain-Fatty-Acid Coenzyme A Ligase
   5Z-Tetradecenoic Acid + ATP + CoA => 5Z-Tetradecenoyl Coenzyme A + AMP + Diphosphate  (endoplasmic_reticulum)
   Genes: Acsl4

703. Long-Chain-Fatty-Acid Coenzyme A Ligase
   5Z-Tetradecenoic Acid + ATP + CoA => 5Z-Tetradecenoyl Coenzyme A + AMP + Diphosphate  (endoplasmic_reticulum)
   Genes: Acsbg1

704. Long-Chain-Fatty-Acid Coenzyme A Ligase
   5Z-Tetradecenoic Acid + ATP + CoA => 5Z-Tetradecenoyl Coenzyme A + AMP + Diphosphate  (endoplasmic_reticulum)
   Genes: Acsl3

705. Long-Chain-Fatty-Acid Coenzyme A Ligase
   5Z-Tetradecenoic Acid + ATP + CoA => 5Z-Tetradecenoyl Coenzyme A + AMP + Diphosphate  (endoplasmic_reticulum)
   Genes: Acsbg2

706. Long-Chain-Fatty-Acid Coenzyme A Ligase
   5Z-Tetradecenoic Acid + ATP + CoA => 5Z-Tetradecenoyl Coenzyme A + AMP + Diphosphate  (endoplasmic_reticulum)
   Genes: Slc27a2

707. Long-Chain-Fatty-Acid Coenzyme A Ligase
   5Z-Tetradecenoic Acid + ATP + CoA => 5Z-Tetradecenoyl Coenzyme A + AMP + Diphosphate  (endoplasmic_reticulum)
   Genes: Acsl1

708. Long-Chain-Fatty-Acid Coenzyme A Ligase
   5Z-Tetradecenoic Acid + ATP + CoA => 5Z-Tetradecenoyl Coenzyme A + AMP + Diphosphate  (endoplasmic_reticulum)
   Genes: Acsl6

709. Long-Chain-Fatty-Acid Coenzyme A Ligase
   5Z-Tetradecenoic Acid + ATP + CoA => 5Z-Tetradecenoyl Coenzyme A + AMP + Diphosphate  (endoplasmic_reticulum)
   Genes: Acsl5

710. Long-Chain-Fatty-Acid Coenzyme A Ligase
   ATP + CoA + 9E-Tetradecenoic Acid (N-C14:1) => 9E-Tetradecenoyl Coenzyme A + AMP + Diphosphate  (endoplasmic_reticulum)
   Genes: Acsl4

711. Long-Chain-Fatty-Acid Coenzyme A Ligase
   ATP + CoA + 9E-Tetradecenoic Acid (N-C14:1) => 9E-Tetradecenoyl Coenzyme A + AMP + Diphosphate  (endoplasmic_reticulum)
   Genes: Acsbg1

712. Long-Chain-Fatty-Acid Coenzyme A Ligase
   ATP + CoA + 9E-Tetradecenoic Acid (N-C14:1) => 9E-Tetradecenoyl Coenzyme A + AMP + Diphosphate  (endoplasmic_reticulum)
   Genes: Acsl3

713. Long-Chain-Fatty-Acid Coenzyme A Ligase
   ATP + CoA + 9E-Tetradecenoic Acid (N-C14:1) => 9E-Tetradecenoyl Coenzyme A + AMP + Diphosphate  (endoplasmic_reticulum)
   Genes: Acsbg2

714. Long-Chain-Fatty-Acid Coenzyme A Ligase
   ATP + CoA + 9E-Tetradecenoic Acid (N-C14:1) => 9E-Tetradecenoyl Coenzyme A + AMP + Diphosphate  (endoplasmic_reticulum)
   Genes: Slc27a2

715. Long-Chain-Fatty-Acid Coenzyme A Ligase
   ATP + CoA + 9E-Tetradecenoic Acid (N-C14:1) => 9E-Tetradecenoyl Coenzyme A + AMP + Diphosphate  (endoplasmic_reticulum)
   Genes: Acsl1

716. Long-Chain-Fatty-Acid Coenzyme A Ligase
   ATP + CoA + 9E-Tetradecenoic Acid (N-C14:1) => 9E-Tetradecenoyl Coenzyme A + AMP + Diphosphate  (endoplasmic_reticulum)
   Genes: Acsl6

717. Long-Chain-Fatty-Acid Coenzyme A Ligase
   ATP + CoA + 9E-Tetradecenoic Acid (N-C14:1) => 9E-Tetradecenoyl Coenzyme A + AMP + Diphosphate  (endoplasmic_reticulum)
   Genes: Acsl5

718. Long-Chain-Fatty-Acid Coenzyme A Ligase
   7Z-Tetradecenoic Acid + ATP + CoA => Cis-Myrist-7-Enoyl Coenzyme A + AMP + Diphosphate  (endoplasmic_reticulum)
   Genes: Acsl4

719. Long-Chain-Fatty-Acid Coenzyme A Ligase
   7Z-Tetradecenoic Acid + ATP + CoA => Cis-Myrist-7-Enoyl Coenzyme A + AMP + Diphosphate  (endoplasmic_reticulum)
   Genes: Acsbg1

720. Long-Chain-Fatty-Acid Coenzyme A Ligase
   7Z-Tetradecenoic Acid + ATP + CoA => Cis-Myrist-7-Enoyl Coenzyme A + AMP + Diphosphate  (endoplasmic_reticulum)
   Genes: Acsl3

721. Long-Chain-Fatty-Acid Coenzyme A Ligase
   7Z-Tetradecenoic Acid + ATP + CoA => Cis-Myrist-7-Enoyl Coenzyme A + AMP + Diphosphate  (endoplasmic_reticulum)
   Genes: Acsbg2

722. Long-Chain-Fatty-Acid Coenzyme A Ligase
   7Z-Tetradecenoic Acid + ATP + CoA => Cis-Myrist-7-Enoyl Coenzyme A + AMP + Diphosphate  (endoplasmic_reticulum)
   Genes: Slc27a2

723. Long-Chain-Fatty-Acid Coenzyme A Ligase
   7Z-Tetradecenoic Acid + ATP + CoA => Cis-Myrist-7-Enoyl Coenzyme A + AMP + Diphosphate  (endoplasmic_reticulum)
   Genes: Acsl1

724. Long-Chain-Fatty-Acid Coenzyme A Ligase
   7Z-Tetradecenoic Acid + ATP + CoA => Cis-Myrist-7-Enoyl Coenzyme A + AMP + Diphosphate  (endoplasmic_reticulum)
   Genes: Acsl6

725. Long-Chain-Fatty-Acid Coenzyme A Ligase
   7Z-Tetradecenoic Acid + ATP + CoA => Cis-Myrist-7-Enoyl Coenzyme A + AMP + Diphosphate  (endoplasmic_reticulum)
   Genes: Acsl5

726. Long-Chain-Fatty-Acid Coenzyme A Ligase
   ATP + CoA + Pentadecanoic Acid => AMP + Diphosphate + Pentadecanoyl Coenzyme A  (endoplasmic_reticulum)
   Genes: Acsl4

727. Long-Chain-Fatty-Acid Coenzyme A Ligase
   ATP + CoA + Pentadecanoic Acid => AMP + Diphosphate + Pentadecanoyl Coenzyme A  (endoplasmic_reticulum)
   Genes: Acsbg1

728. Long-Chain-Fatty-Acid Coenzyme A Ligase
   ATP + CoA + Pentadecanoic Acid => AMP + Diphosphate + Pentadecanoyl Coenzyme A  (endoplasmic_reticulum)
   Genes: Acsl3

729. Long-Chain-Fatty-Acid Coenzyme A Ligase
   ATP + CoA + Pentadecanoic Acid => AMP + Diphosphate + Pentadecanoyl Coenzyme A  (endoplasmic_reticulum)
   Genes: Acsbg2

730. Long-Chain-Fatty-Acid Coenzyme A Ligase
   ATP + CoA + Pentadecanoic Acid => AMP + Diphosphate + Pentadecanoyl Coenzyme A  (endoplasmic_reticulum)
   Genes: Slc27a2

731. Long-Chain-Fatty-Acid Coenzyme A Ligase
   ATP + CoA + Pentadecanoic Acid => AMP + Diphosphate + Pentadecanoyl Coenzyme A  (endoplasmic_reticulum)
   Genes: Acsl1

732. Long-Chain-Fatty-Acid Coenzyme A Ligase
   ATP + CoA + Pentadecanoic Acid => AMP + Diphosphate + Pentadecanoyl Coenzyme A  (endoplasmic_reticulum)
   Genes: Acsl6

733. Long-Chain-Fatty-Acid Coenzyme A Ligase
   ATP + CoA + Pentadecanoic Acid => AMP + Diphosphate + Pentadecanoyl Coenzyme A  (endoplasmic_reticulum)
   Genes: Acsl5

734. Long-Chain-Fatty-Acid Coenzyme A Ligase
   7Z-Hexadecenoic Acid + ATP + CoA => 7Z-Hexadecenoyl Coenzyme A + AMP + Diphosphate  (endoplasmic_reticulum)
   Genes: Acsl4

735. Long-Chain-Fatty-Acid Coenzyme A Ligase
   7Z-Hexadecenoic Acid + ATP + CoA => 7Z-Hexadecenoyl Coenzyme A + AMP + Diphosphate  (endoplasmic_reticulum)
   Genes: Acsbg1

736. Long-Chain-Fatty-Acid Coenzyme A Ligase
   7Z-Hexadecenoic Acid + ATP + CoA => 7Z-Hexadecenoyl Coenzyme A + AMP + Diphosphate  (endoplasmic_reticulum)
   Genes: Acsl3

737. Long-Chain-Fatty-Acid Coenzyme A Ligase
   7Z-Hexadecenoic Acid + ATP + CoA => 7Z-Hexadecenoyl Coenzyme A + AMP + Diphosphate  (endoplasmic_reticulum)
   Genes: Acsbg2

738. Long-Chain-Fatty-Acid Coenzyme A Ligase
   7Z-Hexadecenoic Acid + ATP + CoA => 7Z-Hexadecenoyl Coenzyme A + AMP + Diphosphate  (endoplasmic_reticulum)
   Genes: Slc27a2

739. Long-Chain-Fatty-Acid Coenzyme A Ligase
   7Z-Hexadecenoic Acid + ATP + CoA => 7Z-Hexadecenoyl Coenzyme A + AMP + Diphosphate  (endoplasmic_reticulum)
   Genes: Acsl1

740. Long-Chain-Fatty-Acid Coenzyme A Ligase
   7Z-Hexadecenoic Acid + ATP + CoA => 7Z-Hexadecenoyl Coenzyme A + AMP + Diphosphate  (endoplasmic_reticulum)
   Genes: Acsl6

741. Long-Chain-Fatty-Acid Coenzyme A Ligase
   7Z-Hexadecenoic Acid + ATP + CoA => 7Z-Hexadecenoyl Coenzyme A + AMP + Diphosphate  (endoplasmic_reticulum)
   Genes: Acsl5

742. Long-Chain-Fatty-Acid Coenzyme A Ligase
   ATP + CoA + Margaric Acid => AMP + Heptadecanoyl Coenzyme A + Diphosphate  (endoplasmic_reticulum)
   Genes: Acsl4

743. Long-Chain-Fatty-Acid Coenzyme A Ligase
   ATP + CoA + Margaric Acid => AMP + Heptadecanoyl Coenzyme A + Diphosphate  (endoplasmic_reticulum)
   Genes: Acsbg1

744. Long-Chain-Fatty-Acid Coenzyme A Ligase
   ATP + CoA + Margaric Acid => AMP + Heptadecanoyl Coenzyme A + Diphosphate  (endoplasmic_reticulum)
   Genes: Acsl3

745. Long-Chain-Fatty-Acid Coenzyme A Ligase
   ATP + CoA + Margaric Acid => AMP + Heptadecanoyl Coenzyme A + Diphosphate  (endoplasmic_reticulum)
   Genes: Acsbg2

746. Long-Chain-Fatty-Acid Coenzyme A Ligase
   ATP + CoA + Margaric Acid => AMP + Heptadecanoyl Coenzyme A + Diphosphate  (endoplasmic_reticulum)
   Genes: Slc27a2

747. Long-Chain-Fatty-Acid Coenzyme A Ligase
   ATP + CoA + Margaric Acid => AMP + Heptadecanoyl Coenzyme A + Diphosphate  (endoplasmic_reticulum)
   Genes: Acsl1

748. Long-Chain-Fatty-Acid Coenzyme A Ligase
   ATP + CoA + Margaric Acid => AMP + Heptadecanoyl Coenzyme A + Diphosphate  (endoplasmic_reticulum)
   Genes: Acsl6

749. Long-Chain-Fatty-Acid Coenzyme A Ligase
   ATP + CoA + Margaric Acid => AMP + Heptadecanoyl Coenzyme A + Diphosphate  (endoplasmic_reticulum)
   Genes: Acsl5

750. Long-Chain-Fatty-Acid Coenzyme A Ligase
   10Z-Heptadecenoic Acid + ATP + CoA => 10Z-Heptadecenoyl Coenzyme A + AMP + Diphosphate  (endoplasmic_reticulum)
   Genes: Acsl4

751. Long-Chain-Fatty-Acid Coenzyme A Ligase
   10Z-Heptadecenoic Acid + ATP + CoA => 10Z-Heptadecenoyl Coenzyme A + AMP + Diphosphate  (endoplasmic_reticulum)
   Genes: Acsbg1

752. Long-Chain-Fatty-Acid Coenzyme A Ligase
   10Z-Heptadecenoic Acid + ATP + CoA => 10Z-Heptadecenoyl Coenzyme A + AMP + Diphosphate  (endoplasmic_reticulum)
   Genes: Acsl3

753. Long-Chain-Fatty-Acid Coenzyme A Ligase
   10Z-Heptadecenoic Acid + ATP + CoA => 10Z-Heptadecenoyl Coenzyme A + AMP + Diphosphate  (endoplasmic_reticulum)
   Genes: Acsbg2

754. Long-Chain-Fatty-Acid Coenzyme A Ligase
   10Z-Heptadecenoic Acid + ATP + CoA => 10Z-Heptadecenoyl Coenzyme A + AMP + Diphosphate  (endoplasmic_reticulum)
   Genes: Slc27a2

755. Long-Chain-Fatty-Acid Coenzyme A Ligase
   10Z-Heptadecenoic Acid + ATP + CoA => 10Z-Heptadecenoyl Coenzyme A + AMP + Diphosphate  (endoplasmic_reticulum)
   Genes: Acsl1

756. Long-Chain-Fatty-Acid Coenzyme A Ligase
   10Z-Heptadecenoic Acid + ATP + CoA => 10Z-Heptadecenoyl Coenzyme A + AMP + Diphosphate  (endoplasmic_reticulum)
   Genes: Acsl6

757. Long-Chain-Fatty-Acid Coenzyme A Ligase
   10Z-Heptadecenoic Acid + ATP + CoA => 10Z-Heptadecenoyl Coenzyme A + AMP + Diphosphate  (endoplasmic_reticulum)
   Genes: Acsl5

758. Long-Chain-Fatty-Acid Coenzyme A Ligase
   9Z-Heptadecenoic Acid + ATP + CoA => 9Z-Heptadecenoyl Coenzyme A + AMP + Diphosphate  (endoplasmic_reticulum)
   Genes: Acsl4

759. Long-Chain-Fatty-Acid Coenzyme A Ligase
   9Z-Heptadecenoic Acid + ATP + CoA => 9Z-Heptadecenoyl Coenzyme A + AMP + Diphosphate  (endoplasmic_reticulum)
   Genes: Acsbg1

760. Long-Chain-Fatty-Acid Coenzyme A Ligase
   9Z-Heptadecenoic Acid + ATP + CoA => 9Z-Heptadecenoyl Coenzyme A + AMP + Diphosphate  (endoplasmic_reticulum)
   Genes: Acsl3

761. Long-Chain-Fatty-Acid Coenzyme A Ligase
   9Z-Heptadecenoic Acid + ATP + CoA => 9Z-Heptadecenoyl Coenzyme A + AMP + Diphosphate  (endoplasmic_reticulum)
   Genes: Acsbg2

762. Long-Chain-Fatty-Acid Coenzyme A Ligase
   9Z-Heptadecenoic Acid + ATP + CoA => 9Z-Heptadecenoyl Coenzyme A + AMP + Diphosphate  (endoplasmic_reticulum)
   Genes: Slc27a2

763. Long-Chain-Fatty-Acid Coenzyme A Ligase
   9Z-Heptadecenoic Acid + ATP + CoA => 9Z-Heptadecenoyl Coenzyme A + AMP + Diphosphate  (endoplasmic_reticulum)
   Genes: Acsl1

764. Long-Chain-Fatty-Acid Coenzyme A Ligase
   9Z-Heptadecenoic Acid + ATP + CoA => 9Z-Heptadecenoyl Coenzyme A + AMP + Diphosphate  (endoplasmic_reticulum)
   Genes: Acsl6

765. Long-Chain-Fatty-Acid Coenzyme A Ligase
   9Z-Heptadecenoic Acid + ATP + CoA => 9Z-Heptadecenoyl Coenzyme A + AMP + Diphosphate  (endoplasmic_reticulum)
   Genes: Acsl5

766. Long-Chain-Fatty-Acid Coenzyme A Ligase
   ATP + CoA + Octadecanoate (N-C18:0) => AMP + Diphosphate + Stearoyl Coenzyme A (N-C18:0 Coenzyme A)  (endoplasmic_reticulum)
   Genes: Acsl4

767. Long-Chain-Fatty-Acid Coenzyme A Ligase
   ATP + CoA + Octadecanoate (N-C18:0) => AMP + Diphosphate + Stearoyl Coenzyme A (N-C18:0 Coenzyme A)  (endoplasmic_reticulum)
   Genes: Acsl5

768. Long-Chain-Fatty-Acid Coenzyme A Ligase
   ATP + CoA + Octadecanoate (N-C18:0) => AMP + Diphosphate + Stearoyl Coenzyme A (N-C18:0 Coenzyme A)  (endoplasmic_reticulum)
   Genes: Acsbg1

769. Long-Chain-Fatty-Acid Coenzyme A Ligase
   ATP + CoA + Octadecanoate (N-C18:0) => AMP + Diphosphate + Stearoyl Coenzyme A (N-C18:0 Coenzyme A)  (endoplasmic_reticulum)
   Genes: Acot2

770. Long-Chain-Fatty-Acid Coenzyme A Ligase
   ATP + CoA + Octadecanoate (N-C18:0) => AMP + Diphosphate + Stearoyl Coenzyme A (N-C18:0 Coenzyme A)  (endoplasmic_reticulum)
   Genes: Acsl3

771. Long-Chain-Fatty-Acid Coenzyme A Ligase
   ATP + CoA + Octadecanoate (N-C18:0) => AMP + Diphosphate + Stearoyl Coenzyme A (N-C18:0 Coenzyme A)  (endoplasmic_reticulum)
   Genes: Acsbg2

772. Long-Chain-Fatty-Acid Coenzyme A Ligase
   ATP + CoA + Octadecanoate (N-C18:0) => AMP + Diphosphate + Stearoyl Coenzyme A (N-C18:0 Coenzyme A)  (endoplasmic_reticulum)
   Genes: Slc27a2

773. Long-Chain-Fatty-Acid Coenzyme A Ligase
   ATP + CoA + Octadecanoate (N-C18:0) => AMP + Diphosphate + Stearoyl Coenzyme A (N-C18:0 Coenzyme A)  (endoplasmic_reticulum)
   Genes: Acsl1

774. Long-Chain-Fatty-Acid Coenzyme A Ligase
   ATP + CoA + Octadecanoate (N-C18:0) => AMP + Diphosphate + Stearoyl Coenzyme A (N-C18:0 Coenzyme A)  (endoplasmic_reticulum)
   Genes: Acsl6

775. Long-Chain-Fatty-Acid Coenzyme A Ligase
   ATP + CoA + Octadecanoate (N-C18:0) => AMP + Diphosphate + Stearoyl Coenzyme A (N-C18:0 Coenzyme A)  (endoplasmic_reticulum)
   Genes: Acot4

776. Long-Chain-Fatty-Acid Coenzyme A Ligase
   ATP + CoA + (9E)-Octadecenoic Acid => 9E-Octadecenoic Acid + AMP + Diphosphate  (endoplasmic_reticulum)
   Genes: Acsl4

777. Long-Chain-Fatty-Acid Coenzyme A Ligase
   ATP + CoA + (9E)-Octadecenoic Acid => 9E-Octadecenoic Acid + AMP + Diphosphate  (endoplasmic_reticulum)
   Genes: Acsbg1

778. Long-Chain-Fatty-Acid Coenzyme A Ligase
   ATP + CoA + (9E)-Octadecenoic Acid => 9E-Octadecenoic Acid + AMP + Diphosphate  (endoplasmic_reticulum)
   Genes: Acsl3

779. Long-Chain-Fatty-Acid Coenzyme A Ligase
   ATP + CoA + (9E)-Octadecenoic Acid => 9E-Octadecenoic Acid + AMP + Diphosphate  (endoplasmic_reticulum)
   Genes: Acsbg2

780. Long-Chain-Fatty-Acid Coenzyme A Ligase
   ATP + CoA + (9E)-Octadecenoic Acid => 9E-Octadecenoic Acid + AMP + Diphosphate  (endoplasmic_reticulum)
   Genes: Slc27a2

781. Long-Chain-Fatty-Acid Coenzyme A Ligase
   ATP + CoA + (9E)-Octadecenoic Acid => 9E-Octadecenoic Acid + AMP + Diphosphate  (endoplasmic_reticulum)
   Genes: Acsl1

782. Long-Chain-Fatty-Acid Coenzyme A Ligase
   ATP + CoA + (9E)-Octadecenoic Acid => 9E-Octadecenoic Acid + AMP + Diphosphate  (endoplasmic_reticulum)
   Genes: Acsl6

783. Long-Chain-Fatty-Acid Coenzyme A Ligase
   ATP + CoA + (9E)-Octadecenoic Acid => 9E-Octadecenoic Acid + AMP + Diphosphate  (endoplasmic_reticulum)
   Genes: Acsl5

784. Long-Chain-Fatty-Acid Coenzyme A Ligase
   13Z-Octadecenoic Acid + ATP + CoA => 13Z-Octadecenoyl Coenzyme A + AMP + Diphosphate  (endoplasmic_reticulum)
   Genes: Acsl4

785. Long-Chain-Fatty-Acid Coenzyme A Ligase
   13Z-Octadecenoic Acid + ATP + CoA => 13Z-Octadecenoyl Coenzyme A + AMP + Diphosphate  (endoplasmic_reticulum)
   Genes: Acsbg1

786. Long-Chain-Fatty-Acid Coenzyme A Ligase
   13Z-Octadecenoic Acid + ATP + CoA => 13Z-Octadecenoyl Coenzyme A + AMP + Diphosphate  (endoplasmic_reticulum)
   Genes: Acsl3

787. Long-Chain-Fatty-Acid Coenzyme A Ligase
   13Z-Octadecenoic Acid + ATP + CoA => 13Z-Octadecenoyl Coenzyme A + AMP + Diphosphate  (endoplasmic_reticulum)
   Genes: Acsbg2

788. Long-Chain-Fatty-Acid Coenzyme A Ligase
   13Z-Octadecenoic Acid + ATP + CoA => 13Z-Octadecenoyl Coenzyme A + AMP + Diphosphate  (endoplasmic_reticulum)
   Genes: Slc27a2

789. Long-Chain-Fatty-Acid Coenzyme A Ligase
   13Z-Octadecenoic Acid + ATP + CoA => 13Z-Octadecenoyl Coenzyme A + AMP + Diphosphate  (endoplasmic_reticulum)
   Genes: Acsl1

790. Long-Chain-Fatty-Acid Coenzyme A Ligase
   13Z-Octadecenoic Acid + ATP + CoA => 13Z-Octadecenoyl Coenzyme A + AMP + Diphosphate  (endoplasmic_reticulum)
   Genes: Acsl6

791. Long-Chain-Fatty-Acid Coenzyme A Ligase
   13Z-Octadecenoic Acid + ATP + CoA => 13Z-Octadecenoyl Coenzyme A + AMP + Diphosphate  (endoplasmic_reticulum)
   Genes: Acsl5

792. Long-Chain-Fatty-Acid Coenzyme A Ligase
   ATP + CoA + Vaccenic Acid => AMP + Diphosphate + 11Z-Octadecenoyl Coenzyme A  (endoplasmic_reticulum)
   Genes: Acsl4

793. Long-Chain-Fatty-Acid Coenzyme A Ligase
   ATP + CoA + Vaccenic Acid => AMP + Diphosphate + 11Z-Octadecenoyl Coenzyme A  (endoplasmic_reticulum)
   Genes: Acsbg1

794. Long-Chain-Fatty-Acid Coenzyme A Ligase
   ATP + CoA + Vaccenic Acid => AMP + Diphosphate + 11Z-Octadecenoyl Coenzyme A  (endoplasmic_reticulum)
   Genes: Acsl3

795. Long-Chain-Fatty-Acid Coenzyme A Ligase
   ATP + CoA + Vaccenic Acid => AMP + Diphosphate + 11Z-Octadecenoyl Coenzyme A  (endoplasmic_reticulum)
   Genes: Acsbg2

796. Long-Chain-Fatty-Acid Coenzyme A Ligase
   ATP + CoA + Vaccenic Acid => AMP + Diphosphate + 11Z-Octadecenoyl Coenzyme A  (endoplasmic_reticulum)
   Genes: Slc27a2

797. Long-Chain-Fatty-Acid Coenzyme A Ligase
   ATP + CoA + Vaccenic Acid => AMP + Diphosphate + 11Z-Octadecenoyl Coenzyme A  (endoplasmic_reticulum)
   Genes: Acsl1

798. Long-Chain-Fatty-Acid Coenzyme A Ligase
   ATP + CoA + Vaccenic Acid => AMP + Diphosphate + 11Z-Octadecenoyl Coenzyme A  (endoplasmic_reticulum)
   Genes: Acsl6

799. Long-Chain-Fatty-Acid Coenzyme A Ligase
   ATP + CoA + Vaccenic Acid => AMP + Diphosphate + 11Z-Octadecenoyl Coenzyme A  (endoplasmic_reticulum)
   Genes: Acsl5

800. Long-Chain-Fatty-Acid Coenzyme A Ligase
   ATP + CoA + Linoelaidic Acid (All Trans C18:2) => AMP + (6Z,9Z)-Octadecadienoyl Coenzyme A + Diphosphate  (endoplasmic_reticulum)
   Genes: Acsl4

801. Long-Chain-Fatty-Acid Coenzyme A Ligase
   ATP + CoA + Linoelaidic Acid (All Trans C18:2) => AMP + (6Z,9Z)-Octadecadienoyl Coenzyme A + Diphosphate  (endoplasmic_reticulum)
   Genes: Acsbg1

802. Long-Chain-Fatty-Acid Coenzyme A Ligase
   ATP + CoA + Linoelaidic Acid (All Trans C18:2) => AMP + (6Z,9Z)-Octadecadienoyl Coenzyme A + Diphosphate  (endoplasmic_reticulum)
   Genes: Acsl3

803. Long-Chain-Fatty-Acid Coenzyme A Ligase
   ATP + CoA + Linoelaidic Acid (All Trans C18:2) => AMP + (6Z,9Z)-Octadecadienoyl Coenzyme A + Diphosphate  (endoplasmic_reticulum)
   Genes: Acsbg2

804. Long-Chain-Fatty-Acid Coenzyme A Ligase
   ATP + CoA + Linoelaidic Acid (All Trans C18:2) => AMP + (6Z,9Z)-Octadecadienoyl Coenzyme A + Diphosphate  (endoplasmic_reticulum)
   Genes: Slc27a2

805. Long-Chain-Fatty-Acid Coenzyme A Ligase
   ATP + CoA + Linoelaidic Acid (All Trans C18:2) => AMP + (6Z,9Z)-Octadecadienoyl Coenzyme A + Diphosphate  (endoplasmic_reticulum)
   Genes: Acsl1

806. Long-Chain-Fatty-Acid Coenzyme A Ligase
   ATP + CoA + Linoelaidic Acid (All Trans C18:2) => AMP + (6Z,9Z)-Octadecadienoyl Coenzyme A + Diphosphate  (endoplasmic_reticulum)
   Genes: Acsl6

807. Long-Chain-Fatty-Acid Coenzyme A Ligase
   ATP + CoA + Linoelaidic Acid (All Trans C18:2) => AMP + (6Z,9Z)-Octadecadienoyl Coenzyme A + Diphosphate  (endoplasmic_reticulum)
   Genes: Acsl5

808. Long-Chain-Fatty-Acid Coenzyme A Ligase
   Nonadecanoic Acid + ATP + CoA => Nonadecanoyl Coenzyme A + AMP + Diphosphate  (endoplasmic_reticulum)
   Genes: Acsl4

809. Long-Chain-Fatty-Acid Coenzyme A Ligase
   Nonadecanoic Acid + ATP + CoA => Nonadecanoyl Coenzyme A + AMP + Diphosphate  (endoplasmic_reticulum)
   Genes: Acsbg1

810. Long-Chain-Fatty-Acid Coenzyme A Ligase
   Nonadecanoic Acid + ATP + CoA => Nonadecanoyl Coenzyme A + AMP + Diphosphate  (endoplasmic_reticulum)
   Genes: Acsl3

811. Long-Chain-Fatty-Acid Coenzyme A Ligase
   Nonadecanoic Acid + ATP + CoA => Nonadecanoyl Coenzyme A + AMP + Diphosphate  (endoplasmic_reticulum)
   Genes: Acsbg2

812. Long-Chain-Fatty-Acid Coenzyme A Ligase
   Nonadecanoic Acid + ATP + CoA => Nonadecanoyl Coenzyme A + AMP + Diphosphate  (endoplasmic_reticulum)
   Genes: Slc27a2

813. Long-Chain-Fatty-Acid Coenzyme A Ligase
   Nonadecanoic Acid + ATP + CoA => Nonadecanoyl Coenzyme A + AMP + Diphosphate  (endoplasmic_reticulum)
   Genes: Acsl1

814. Long-Chain-Fatty-Acid Coenzyme A Ligase
   Nonadecanoic Acid + ATP + CoA => Nonadecanoyl Coenzyme A + AMP + Diphosphate  (endoplasmic_reticulum)
   Genes: Acsl6

815. Long-Chain-Fatty-Acid Coenzyme A Ligase
   Nonadecanoic Acid + ATP + CoA => Nonadecanoyl Coenzyme A + AMP + Diphosphate  (endoplasmic_reticulum)
   Genes: Acsl5

816. Long-Chain-Fatty-Acid Coenzyme A Ligase
   Arachidic Acid + ATP + CoA => AMP + Arachidoyl Coenzyme A + Diphosphate  (endoplasmic_reticulum)
   Genes: Acsl4

817. Long-Chain-Fatty-Acid Coenzyme A Ligase
   Arachidic Acid + ATP + CoA => AMP + Arachidoyl Coenzyme A + Diphosphate  (endoplasmic_reticulum)
   Genes: Acsbg1

818. Long-Chain-Fatty-Acid Coenzyme A Ligase
   Arachidic Acid + ATP + CoA => AMP + Arachidoyl Coenzyme A + Diphosphate  (endoplasmic_reticulum)
   Genes: Acsl3

819. Long-Chain-Fatty-Acid Coenzyme A Ligase
   Arachidic Acid + ATP + CoA => AMP + Arachidoyl Coenzyme A + Diphosphate  (endoplasmic_reticulum)
   Genes: Acsbg2

820. Long-Chain-Fatty-Acid Coenzyme A Ligase
   Arachidic Acid + ATP + CoA => AMP + Arachidoyl Coenzyme A + Diphosphate  (endoplasmic_reticulum)
   Genes: Slc27a2

821. Long-Chain-Fatty-Acid Coenzyme A Ligase
   Arachidic Acid + ATP + CoA => AMP + Arachidoyl Coenzyme A + Diphosphate  (endoplasmic_reticulum)
   Genes: Acsl1

822. Long-Chain-Fatty-Acid Coenzyme A Ligase
   Arachidic Acid + ATP + CoA => AMP + Arachidoyl Coenzyme A + Diphosphate  (endoplasmic_reticulum)
   Genes: Acsl6

823. Long-Chain-Fatty-Acid Coenzyme A Ligase
   Arachidic Acid + ATP + CoA => AMP + Arachidoyl Coenzyme A + Diphosphate  (endoplasmic_reticulum)
   Genes: Acsl5

824. Long-Chain-Fatty-Acid Coenzyme A Ligase
   11-Cis-Eicosenoate + ATP + CoA => 11Z-Eicosenoyl Coenzyme A + AMP + Diphosphate  (endoplasmic_reticulum)
   Genes: Acsl4

825. Long-Chain-Fatty-Acid Coenzyme A Ligase
   11-Cis-Eicosenoate + ATP + CoA => 11Z-Eicosenoyl Coenzyme A + AMP + Diphosphate  (endoplasmic_reticulum)
   Genes: Acsbg1

826. Long-Chain-Fatty-Acid Coenzyme A Ligase
   11-Cis-Eicosenoate + ATP + CoA => 11Z-Eicosenoyl Coenzyme A + AMP + Diphosphate  (endoplasmic_reticulum)
   Genes: Acsl3

827. Long-Chain-Fatty-Acid Coenzyme A Ligase
   11-Cis-Eicosenoate + ATP + CoA => 11Z-Eicosenoyl Coenzyme A + AMP + Diphosphate  (endoplasmic_reticulum)
   Genes: Acsbg2

828. Long-Chain-Fatty-Acid Coenzyme A Ligase
   11-Cis-Eicosenoate + ATP + CoA => 11Z-Eicosenoyl Coenzyme A + AMP + Diphosphate  (endoplasmic_reticulum)
   Genes: Slc27a2

829. Long-Chain-Fatty-Acid Coenzyme A Ligase
   11-Cis-Eicosenoate + ATP + CoA => 11Z-Eicosenoyl Coenzyme A + AMP + Diphosphate  (endoplasmic_reticulum)
   Genes: Acsl1

830. Long-Chain-Fatty-Acid Coenzyme A Ligase
   11-Cis-Eicosenoate + ATP + CoA => 11Z-Eicosenoyl Coenzyme A + AMP + Diphosphate  (endoplasmic_reticulum)
   Genes: Acsl6

831. Long-Chain-Fatty-Acid Coenzyme A Ligase
   11-Cis-Eicosenoate + ATP + CoA => 11Z-Eicosenoyl Coenzyme A + AMP + Diphosphate  (endoplasmic_reticulum)
   Genes: Acsl5

832. Long-Chain-Fatty-Acid Coenzyme A Ligase
   13Z-Eicosenoic Acid + ATP + CoA => 13Z-Eicosenoyl Coenzyme A + AMP + Diphosphate  (endoplasmic_reticulum)
   Genes: Acsl4

833. Long-Chain-Fatty-Acid Coenzyme A Ligase
   13Z-Eicosenoic Acid + ATP + CoA => 13Z-Eicosenoyl Coenzyme A + AMP + Diphosphate  (endoplasmic_reticulum)
   Genes: Acsbg1

834. Long-Chain-Fatty-Acid Coenzyme A Ligase
   13Z-Eicosenoic Acid + ATP + CoA => 13Z-Eicosenoyl Coenzyme A + AMP + Diphosphate  (endoplasmic_reticulum)
   Genes: Acsl3

835. Long-Chain-Fatty-Acid Coenzyme A Ligase
   13Z-Eicosenoic Acid + ATP + CoA => 13Z-Eicosenoyl Coenzyme A + AMP + Diphosphate  (endoplasmic_reticulum)
   Genes: Acsbg2

836. Long-Chain-Fatty-Acid Coenzyme A Ligase
   13Z-Eicosenoic Acid + ATP + CoA => 13Z-Eicosenoyl Coenzyme A + AMP + Diphosphate  (endoplasmic_reticulum)
   Genes: Slc27a2

837. Long-Chain-Fatty-Acid Coenzyme A Ligase
   13Z-Eicosenoic Acid + ATP + CoA => 13Z-Eicosenoyl Coenzyme A + AMP + Diphosphate  (endoplasmic_reticulum)
   Genes: Acsl1

838. Long-Chain-Fatty-Acid Coenzyme A Ligase
   13Z-Eicosenoic Acid + ATP + CoA => 13Z-Eicosenoyl Coenzyme A + AMP + Diphosphate  (endoplasmic_reticulum)
   Genes: Acsl6

839. Long-Chain-Fatty-Acid Coenzyme A Ligase
   13Z-Eicosenoic Acid + ATP + CoA => 13Z-Eicosenoyl Coenzyme A + AMP + Diphosphate  (endoplasmic_reticulum)
   Genes: Acsl5

840. Long-Chain-Fatty-Acid Coenzyme A Ligase
   9Z-Eicosenoic Acid + ATP + CoA => 9Z-Eicosenoyl Coenzyme A + AMP + Diphosphate  (endoplasmic_reticulum)
   Genes: Acsl4

841. Long-Chain-Fatty-Acid Coenzyme A Ligase
   9Z-Eicosenoic Acid + ATP + CoA => 9Z-Eicosenoyl Coenzyme A + AMP + Diphosphate  (endoplasmic_reticulum)
   Genes: Acsbg1

842. Long-Chain-Fatty-Acid Coenzyme A Ligase
   9Z-Eicosenoic Acid + ATP + CoA => 9Z-Eicosenoyl Coenzyme A + AMP + Diphosphate  (endoplasmic_reticulum)
   Genes: Acsl3

843. Long-Chain-Fatty-Acid Coenzyme A Ligase
   9Z-Eicosenoic Acid + ATP + CoA => 9Z-Eicosenoyl Coenzyme A + AMP + Diphosphate  (endoplasmic_reticulum)
   Genes: Acsbg2

844. Long-Chain-Fatty-Acid Coenzyme A Ligase
   9Z-Eicosenoic Acid + ATP + CoA => 9Z-Eicosenoyl Coenzyme A + AMP + Diphosphate  (endoplasmic_reticulum)
   Genes: Slc27a2

845. Long-Chain-Fatty-Acid Coenzyme A Ligase
   9Z-Eicosenoic Acid + ATP + CoA => 9Z-Eicosenoyl Coenzyme A + AMP + Diphosphate  (endoplasmic_reticulum)
   Genes: Acsl1

846. Long-Chain-Fatty-Acid Coenzyme A Ligase
   9Z-Eicosenoic Acid + ATP + CoA => 9Z-Eicosenoyl Coenzyme A + AMP + Diphosphate  (endoplasmic_reticulum)
   Genes: Acsl6

847. Long-Chain-Fatty-Acid Coenzyme A Ligase
   9Z-Eicosenoic Acid + ATP + CoA => 9Z-Eicosenoyl Coenzyme A + AMP + Diphosphate  (endoplasmic_reticulum)
   Genes: Acsl5

848. Long-Chain-Fatty-Acid Coenzyme A Ligase
   8Z,11Z-Eicosadienoic Acid + ATP + CoA => 8Z,11Z-Eicosadienoyl Coenzyme A + AMP + Diphosphate  (endoplasmic_reticulum)
   Genes: Acsl4

849. Long-Chain-Fatty-Acid Coenzyme A Ligase
   8Z,11Z-Eicosadienoic Acid + ATP + CoA => 8Z,11Z-Eicosadienoyl Coenzyme A + AMP + Diphosphate  (endoplasmic_reticulum)
   Genes: Acsbg1

850. Long-Chain-Fatty-Acid Coenzyme A Ligase
   8Z,11Z-Eicosadienoic Acid + ATP + CoA => 8Z,11Z-Eicosadienoyl Coenzyme A + AMP + Diphosphate  (endoplasmic_reticulum)
   Genes: Acsl3

851. Long-Chain-Fatty-Acid Coenzyme A Ligase
   8Z,11Z-Eicosadienoic Acid + ATP + CoA => 8Z,11Z-Eicosadienoyl Coenzyme A + AMP + Diphosphate  (endoplasmic_reticulum)
   Genes: Acsbg2

852. Long-Chain-Fatty-Acid Coenzyme A Ligase
   8Z,11Z-Eicosadienoic Acid + ATP + CoA => 8Z,11Z-Eicosadienoyl Coenzyme A + AMP + Diphosphate  (endoplasmic_reticulum)
   Genes: Slc27a2

853. Long-Chain-Fatty-Acid Coenzyme A Ligase
   8Z,11Z-Eicosadienoic Acid + ATP + CoA => 8Z,11Z-Eicosadienoyl Coenzyme A + AMP + Diphosphate  (endoplasmic_reticulum)
   Genes: Acsl1

854. Long-Chain-Fatty-Acid Coenzyme A Ligase
   8Z,11Z-Eicosadienoic Acid + ATP + CoA => 8Z,11Z-Eicosadienoyl Coenzyme A + AMP + Diphosphate  (endoplasmic_reticulum)
   Genes: Acsl6

855. Long-Chain-Fatty-Acid Coenzyme A Ligase
   8Z,11Z-Eicosadienoic Acid + ATP + CoA => 8Z,11Z-Eicosadienoyl Coenzyme A + AMP + Diphosphate  (endoplasmic_reticulum)
   Genes: Acsl5

856. Long-Chain-Fatty-Acid Coenzyme A Ligase
   5Z,8Z,11Z-Eicosatrienoic Acid + ATP + CoA => 5Z,8Z,11Z-Eicosatrienoyl Coenzyme A + AMP + H+ + Diphosphate  (endoplasmic_reticulum)
   Genes: Acsl4

857. Long-Chain-Fatty-Acid Coenzyme A Ligase
   5Z,8Z,11Z-Eicosatrienoic Acid + ATP + CoA => 5Z,8Z,11Z-Eicosatrienoyl Coenzyme A + AMP + H+ + Diphosphate  (endoplasmic_reticulum)
   Genes: Acsbg1

858. Long-Chain-Fatty-Acid Coenzyme A Ligase
   5Z,8Z,11Z-Eicosatrienoic Acid + ATP + CoA => 5Z,8Z,11Z-Eicosatrienoyl Coenzyme A + AMP + H+ + Diphosphate  (endoplasmic_reticulum)
   Genes: Acsl3

859. Long-Chain-Fatty-Acid Coenzyme A Ligase
   5Z,8Z,11Z-Eicosatrienoic Acid + ATP + CoA => 5Z,8Z,11Z-Eicosatrienoyl Coenzyme A + AMP + H+ + Diphosphate  (endoplasmic_reticulum)
   Genes: Acsbg2

860. Long-Chain-Fatty-Acid Coenzyme A Ligase
   5Z,8Z,11Z-Eicosatrienoic Acid + ATP + CoA => 5Z,8Z,11Z-Eicosatrienoyl Coenzyme A + AMP + H+ + Diphosphate  (endoplasmic_reticulum)
   Genes: Slc27a2

861. Long-Chain-Fatty-Acid Coenzyme A Ligase
   5Z,8Z,11Z-Eicosatrienoic Acid + ATP + CoA => 5Z,8Z,11Z-Eicosatrienoyl Coenzyme A + AMP + H+ + Diphosphate  (endoplasmic_reticulum)
   Genes: Acsl1

862. Long-Chain-Fatty-Acid Coenzyme A Ligase
   5Z,8Z,11Z-Eicosatrienoic Acid + ATP + CoA => 5Z,8Z,11Z-Eicosatrienoyl Coenzyme A + AMP + H+ + Diphosphate  (endoplasmic_reticulum)
   Genes: Acsl6

863. Long-Chain-Fatty-Acid Coenzyme A Ligase
   5Z,8Z,11Z-Eicosatrienoic Acid + ATP + CoA => 5Z,8Z,11Z-Eicosatrienoyl Coenzyme A + AMP + H+ + Diphosphate  (endoplasmic_reticulum)
   Genes: Acsl5

864. Long-Chain-Fatty-Acid Coenzyme A Ligase
   Heneicosanoic Acid + ATP + CoA => Heneicosanoyl Coenzyme A + AMP + Diphosphate  (endoplasmic_reticulum)
   Genes: Acsl4

865. Long-Chain-Fatty-Acid Coenzyme A Ligase
   Heneicosanoic Acid + ATP + CoA => Heneicosanoyl Coenzyme A + AMP + Diphosphate  (endoplasmic_reticulum)
   Genes: Acsbg1

866. Long-Chain-Fatty-Acid Coenzyme A Ligase
   Heneicosanoic Acid + ATP + CoA => Heneicosanoyl Coenzyme A + AMP + Diphosphate  (endoplasmic_reticulum)
   Genes: Acsl3

867. Long-Chain-Fatty-Acid Coenzyme A Ligase
   Heneicosanoic Acid + ATP + CoA => Heneicosanoyl Coenzyme A + AMP + Diphosphate  (endoplasmic_reticulum)
   Genes: Acsbg2

868. Long-Chain-Fatty-Acid Coenzyme A Ligase
   Heneicosanoic Acid + ATP + CoA => Heneicosanoyl Coenzyme A + AMP + Diphosphate  (endoplasmic_reticulum)
   Genes: Slc27a2

869. Long-Chain-Fatty-Acid Coenzyme A Ligase
   Heneicosanoic Acid + ATP + CoA => Heneicosanoyl Coenzyme A + AMP + Diphosphate  (endoplasmic_reticulum)
   Genes: Acsl1

870. Long-Chain-Fatty-Acid Coenzyme A Ligase
   Heneicosanoic Acid + ATP + CoA => Heneicosanoyl Coenzyme A + AMP + Diphosphate  (endoplasmic_reticulum)
   Genes: Acsl6

871. Long-Chain-Fatty-Acid Coenzyme A Ligase
   Heneicosanoic Acid + ATP + CoA => Heneicosanoyl Coenzyme A + AMP + Diphosphate  (endoplasmic_reticulum)
   Genes: Acsl5

872. Long-Chain-Fatty-Acid Coenzyme A Ligase
   ATP + CoA + Docosanoic Acid => AMP + Docosanoyl Coenzyme A + Diphosphate  (endoplasmic_reticulum)
   Genes: Acsl4

873. Long-Chain-Fatty-Acid Coenzyme A Ligase
   ATP + CoA + Docosanoic Acid => AMP + Docosanoyl Coenzyme A + Diphosphate  (endoplasmic_reticulum)
   Genes: Acsbg1

874. Long-Chain-Fatty-Acid Coenzyme A Ligase
   ATP + CoA + Docosanoic Acid => AMP + Docosanoyl Coenzyme A + Diphosphate  (endoplasmic_reticulum)
   Genes: Acsl3

875. Long-Chain-Fatty-Acid Coenzyme A Ligase
   ATP + CoA + Docosanoic Acid => AMP + Docosanoyl Coenzyme A + Diphosphate  (endoplasmic_reticulum)
   Genes: Acsbg2

876. Long-Chain-Fatty-Acid Coenzyme A Ligase
   ATP + CoA + Docosanoic Acid => AMP + Docosanoyl Coenzyme A + Diphosphate  (endoplasmic_reticulum)
   Genes: Slc27a2

877. Long-Chain-Fatty-Acid Coenzyme A Ligase
   ATP + CoA + Docosanoic Acid => AMP + Docosanoyl Coenzyme A + Diphosphate  (endoplasmic_reticulum)
   Genes: Acsl1

878. Long-Chain-Fatty-Acid Coenzyme A Ligase
   ATP + CoA + Docosanoic Acid => AMP + Docosanoyl Coenzyme A + Diphosphate  (endoplasmic_reticulum)
   Genes: Acsl6

879. Long-Chain-Fatty-Acid Coenzyme A Ligase
   ATP + CoA + Docosanoic Acid => AMP + Docosanoyl Coenzyme A + Diphosphate  (endoplasmic_reticulum)
   Genes: Acsl5

880. Long-Chain-Fatty-Acid Coenzyme A Ligase
   ATP + CoA + 13-Docosenoate => Docosenoyl Coenzyme A + AMP + Diphosphate  (endoplasmic_reticulum)
   Genes: Acsl4

881. Long-Chain-Fatty-Acid Coenzyme A Ligase
   ATP + CoA + 13-Docosenoate => Docosenoyl Coenzyme A + AMP + Diphosphate  (endoplasmic_reticulum)
   Genes: Acsbg1

882. Long-Chain-Fatty-Acid Coenzyme A Ligase
   ATP + CoA + 13-Docosenoate => Docosenoyl Coenzyme A + AMP + Diphosphate  (endoplasmic_reticulum)
   Genes: Acsl3

883. Long-Chain-Fatty-Acid Coenzyme A Ligase
   ATP + CoA + 13-Docosenoate => Docosenoyl Coenzyme A + AMP + Diphosphate  (endoplasmic_reticulum)
   Genes: Acsbg2

884. Long-Chain-Fatty-Acid Coenzyme A Ligase
   ATP + CoA + 13-Docosenoate => Docosenoyl Coenzyme A + AMP + Diphosphate  (endoplasmic_reticulum)
   Genes: Slc27a2

885. Long-Chain-Fatty-Acid Coenzyme A Ligase
   ATP + CoA + 13-Docosenoate => Docosenoyl Coenzyme A + AMP + Diphosphate  (endoplasmic_reticulum)
   Genes: Acsl1

886. Long-Chain-Fatty-Acid Coenzyme A Ligase
   ATP + CoA + 13-Docosenoate => Docosenoyl Coenzyme A + AMP + Diphosphate  (endoplasmic_reticulum)
   Genes: Acsl6

887. Long-Chain-Fatty-Acid Coenzyme A Ligase
   ATP + CoA + 13-Docosenoate => Docosenoyl Coenzyme A + AMP + Diphosphate  (endoplasmic_reticulum)
   Genes: Acsl5

888. Long-Chain-Fatty-Acid Coenzyme A Ligase
   11Z-Docosenoic Acid + ATP + CoA => 11Z-Docosenoyl Coenzyme A + AMP + Diphosphate  (endoplasmic_reticulum)
   Genes: Acsl4

889. Long-Chain-Fatty-Acid Coenzyme A Ligase
   11Z-Docosenoic Acid + ATP + CoA => 11Z-Docosenoyl Coenzyme A + AMP + Diphosphate  (endoplasmic_reticulum)
   Genes: Acsbg1

Subsystem: Fatty acid synthesis